# Aminobenzoate degradation - Streptococcus pyogenes M1 476 (serotype M1)
KEGG pathway spym00627
Organism: Streptococcus pyogenes M1 476 (serotype M1) (Prokaryotes > Bacteria > Bacilli > Streptococcus)
Genes are placed on KEGG's reference pathway by orthology. The organism may not use every step.
Only part of this genome's gene assignments is listed here.
Class: Metabolism > Xenobiotics biodegradation and metabolism

Reactions:
  Benzoyl phosphate => Benzoate. Benzoyl phosphate + H2O <=> Benzoate + Orthophosphate (R01421, EC 3.6.1.7). Catalysed by acylphosphatase: M1GAS476_0361.
  Benzamide => Benzoate. Benzamide + H2O <=> Benzoate + Ammonia (R05590, EC 3.5.1.4). Catalysed by amidase: amiC (M1GAS476_0767).
  3-Hydroxy-5-oxohexanoate => 3-Hydroxy-5-oxohexanoyl-CoA. 3-Hydroxy-5-oxohexanoate + Acetyl-CoA <=> 3-Hydroxy-5-oxohexanoyl-CoA + Acetate (R07832, EC 2.8.3.8). Catalysed by acetate CoA/acetoacetate CoA-transferase alpha subunit: atoD.1 (M1GAS476_1423); acetate CoA/acetoacetate CoA-transferase beta subunit: M1GAS476_0159, atoA (M1GAS476_1424).
